bin_038 (David-Lee86/min-com-choc): D-myo-inositol (1,4,5)-trisphosphate degradation
Organism: an organism or community that the file does not name
3 reactions and 2 genes.

1. D-myo-Inositol-1,4,5-trisphosphate 5-phosphohydrolase (3.1.3.56-RXN)
   H2O + D-myo-inositol (1,4,5)-trisphosphate -> D-myo-inositol (1,4)-bisphosphate + phosphate  (cytosol)

2. D-myo-Inositol-1,4-bisphosphate 1-phosphohydrolase (3.1.3.57-RXN)
   D-myo-inositol (1,4)-bisphosphate + H2O -> phosphate + 1D-myo-inositol 4-monophosphate  (cytosol)

3. myo-Inositol 4-phosphate phosphahydrolase (RXN-10952)
   1D-myo-inositol 4-monophosphate + H2O -> myo-inositol + phosphate  (cytosol)
   Genes: (bin_038_contig6_2026965_2027186_+) or (bin_038_contig6_2026168_2026920_+)